Cardiolipin Biosynthesis CL(18:4(6Z,9Z,12Z,15Z)/16:1(9Z)/18:1(9Z)/18:0) (SMP0219298)

Organism: Homo sapiens
Category: Metabolite Pathway / Metabolic

Reactions among these elements:
1. Dihydroxyacetone phosphate + NADH => Glycerol 3-phosphate + NAD; catalysed by Glycerol-3-phosphate dehydrogenase [NAD(+)], cytoplasmic (GPD1)
2. Stearidonoyl-CoA + Glycerol 3-phosphate => Coenzyme A + LysoPA(18:4(6Z,9Z,12Z,15Z)/0:0); catalysed by Glycerol-3-phosphate acyltransferase (GPAM)

Proteins:
Glycerol-3-phosphate dehydrogenase [NAD(+)], cytoplasmic (GPD1, P21695); 1-Acyl-sn-glycerol-3-phosphate acyltransferase epsilon (AGPAT5, Q9NUQ2); Phosphatidate cytidylyltransferase 2 (CDS2, O95674); CDP-diacylglycerol--glycerol-3-phosphate 3-phosphatidyltransferase, mitochondrial (PGS1, Q32NB8); Phosphatidylglycerophosphatase and protein-tyrosine phosphatase 1 (PTPMT1, Q8WUK0); Cardiolipin synthase (CRLS1, Q9UJA2); Glycerol-3-phosphate acyltransferase

Genes in the diagram:
GPAM

Metabolites:
CDP-DG(18:1(9Z)/18:0); Coenzyme A; Cytidine monophosphate; Cytidine triphosphate; Dihydroxyacetone phosphate; Glycerol 3-phosphate; Hydrogen Ion; LysoPA(18:4(6Z,9Z,12Z,15Z)/0:0); NAD; NADH; PA(18:4(6Z,9Z,12Z,15Z)/16:1(9Z)); Palmitoleyl-CoA; PG(16:0/16:0); Phosphate; Pyrophosphate; Stearidonoyl-CoA; Water

Summary:
Cardiolipin (CL) is an important component of the inner mitochondrial membrane where it constitutes about 20% of the total lipid composition. It is essential for the optimal function of numerous enzymes that are involved in mitochondrial energy metabolism (Wikipedia). Cardiolipin biosynthesis occurs mainly in the mitochondria, but there also exists an alternative synthesis route for CDP-diacylglycerol that takes place in the endoplasmic reticulum. This second route may supplement this pathway. All membrane-localized enzymes are coloured dark green in the image. First, dihydroxyacetone phosphate (or glycerone phosphate) from glycolysis is used by the cytosolic enzyme glycerol-3-phosphate dehydrogenase [NAD(+)] to synthesize sn-glycerol 3-phosphate. Second, the mitochondrial outer membrane enzyme glycerol-3-phosphate acyltransferase esterifies an acyl-group to the sn-1 position of sn-glycerol 3-phosphate to form 1-acyl-sn-glycerol 3-phosphate (lysophosphatidic acid or LPA). Third, the enzyme 1-acyl-sn-glycerol-3-phosphate acyltransferase converts LPA into phosphatidic acid (PA or 1,2-diacyl-sn-glycerol 3-phosphate) by esterifying an acyl-group to the sn-2 position of the glycerol backbone. PA is then transferred to the inner mitochondrial membrane to continue cardiolipin synthesis. Fourth, magnesium-dependent phosphatidate cytidylyltransferase catalyzes the conversion of PA into CDP-diacylglycerol. Fifth, CDP-diacylglycerol--glycerol-3-phosphate 3-phosphatidyltransferase synthesizes phosphatidylglycerophosphate (PGP). Sixth, phosphatidylglycerophosphatase and protein-tyrosine phosphatase dephosphorylates PGP to form phosphatidylglycerol (PG). Last, cardiolipin synthase catalyzes the synthesis of cardiolipin by transferring a phosphatidyl group from a second CDP-diacylglycerol to PG. It requires a divalent metal cation cofactor.

References:
PMID 16678169, PMID 21173190, PMID 22409430, PMID 18238778, PMID 16460752, PMID 24549054, PMID 7772607, PMID 14702039, PMID 17974005